One subsystem of The Consensus Genome-Scale Metabolic Model of Yeast (ankueken/concordant_complexes), a genome-scale metabolic model of Saccharomyces cerevisiae S288C: 31 reactions and 19 genes.

- D-erythrose 4-phosphate + H2O + phosphoenolpyruvate => 7-phospho-2-dehydro-3-deoxy-D-arabino-heptonic acid + phosphate in the mitochondrion. 2-deoxy-D-arabino-heptulosonate 7-phosphate synthetase, encoded by ARO3 or ARO4.
- D-erythrose 4-phosphate + H2O + phosphoenolpyruvate => 7-phospho-2-dehydro-3-deoxy-D-arabino-heptonic acid + phosphate in the cytoplasm. 3-deoxy-D-arabino-heptulosonate 7-phosphate synthetase, encoded by ARO4 or ARO3.
- 7-phospho-2-dehydro-3-deoxy-D-arabino-heptonic acid => 3-dehydroquinate + phosphate in the cytoplasm. 3-dehydroquinate synthase, encoded by ARO1.
- 3-dehydroquinate => 3-dehydroshikimate + H2O in the cytoplasm. 3-dehydroquinate dehydratase, encoded by ARO1.
- 3-dehydroshikimate + H+ + NADPH => NADP(+) + shikimate in the cytoplasm. shikimate dehydrogenase, encoded by ARO1.
- NADP(+) + prephenate => 3-(4-hydroxyphenyl)pyruvate + CO2 + NADPH in the cytoplasm. prephenate dehydrogenase (NADP), encoded by TYR1.
- 3-(4-hydroxyphenyl)pyruvate + L-glutamate <=> 2-oxoglutarate + L-tyrosine in the cytoplasm. tyrosine transaminase, encoded by ARO8.
- 2-oxoadipic acid + L-glutamate <=> 2-oxoglutarate + L-2-aminoadipate in the cytoplasm. 2-aminoadipate transaminase, encoded by YER152C or ARO8 or BNA3.
- 2-oxoglutarate + L-aspartate <=> L-glutamate + oxaloacetate in the cytoplasm. aspartate transaminase, encoded by AAT2.
- 3-(imidazol-4-yl)-2-oxopropyl dihydrogen phosphate + L-glutamate => 2-oxoglutarate + L-histidinol phosphate in the cytoplasm. histidinol-phosphate transaminase, encoded by HIS5.
- 2-oxoglutarate + erythro-4-hydroxy-L-glutamic acid => 4-hydroxy-2-oxoglutarate + L-glutamate in the cytoplasm. L-erythro-4-hydroxyglutamate:2-oxoglutarate aminotransferase, encoded by AAT2.
- 2-oxoglutarate + L-phenylalanine <=> keto-phenylpyruvate + L-glutamate in the cytoplasm. phenylalanine transaminase, encoded by ARO8. NOTES: MetaNetX ID curated (PR #220)
- L-phenylalanine + pyruvate <=> keto-phenylpyruvate + L-alanine in the cytoplasm. phenylalanine transaminase, encoded by ARO9. NOTES: MetaNetX ID curated (PR #220) | KEGG ID curated (PR #220)
- keto-phenylpyruvate + L-tryptophan => indole-3-pyruvate + L-phenylalanine in the cytoplasm. tryptophan transaminase, encoded by ARO9.
- 3-(4-hydroxyphenyl)pyruvate + L-alanine <=> L-tyrosine + pyruvate in the cytoplasm. tyrosine transaminase, encoded by ARO9.
- 2-oxoglutarate + L-tryptophan => indole-3-pyruvate + L-glutamate in the cytoplasm. tryptophan transaminase, encoded by ARO8.
- ATP + shikimate => 3-phosphoshikimic acid + ADP + H+ in the cytoplasm. shikimate kinase, encoded by ARO1.
- 3-phosphoshikimic acid + phosphoenolpyruvate => 5-O-(1-carboxyvinyl)-3-phosphoshikimic acid + phosphate in the cytoplasm. 3-phosphoshikimate 1-carboxyvinyltransferase, encoded by ARO1.
- 5-O-(1-carboxyvinyl)-3-phosphoshikimic acid => chorismate + phosphate in the cytoplasm. chorismate synthase, encoded by ARO2.
- chorismate + L-glutamine => anthranilate + H+ + L-glutamate + pyruvate in the cytoplasm. anthranilate synthase, encoded by TRP2 and TRP3.
- anthranilate + PRPP => diphosphate + N-(5-phospho-beta-D-ribosyl)anthranilate in the cytoplasm. anthranilate phosphoribosyltransferase, encoded by TRP4.
- N-(5-phospho-beta-D-ribosyl)anthranilate => 1-(2-carboxyphenylamino)-1-deoxy-D-ribulose 5-phosphate in the cytoplasm. phosphoribosylanthranilate isomerase, encoded by TRP1.
- 1-(2-carboxyphenylamino)-1-deoxy-D-ribulose 5-phosphate + H+ => 1-C-(indol-3-yl)glycerol 3-phosphate + CO2 + H2O in the cytoplasm. indole-3-glycerol-phosphate synthase, encoded by TRP3.
- 1-C-(indol-3-yl)glycerol 3-phosphate + L-serine => glyceraldehyde 3-phosphate + H2O + L-tryptophan in the cytoplasm. tryptophan synthase (indoleglycerol phosphate), encoded by TRP5.
- chorismate => prephenate in the cytoplasm. chorismate mutase, encoded by ARO7.
- H+ + prephenate => CO2 + H2O + keto-phenylpyruvate in the cytoplasm. prephenate dehydratase, encoded by PHA2. NOTES: MetaNetX ID curated (PR #220)
- L-glutamate + oxaloacetate => 2-oxoglutarate + L-aspartate in the mitochondrion. aspartate transaminase, encoded by AAT1.
- 2-oxoglutarate + erythro-4-hydroxy-L-glutamic acid => 4-hydroxy-2-oxoglutarate + L-glutamate in the mitochondrion. L-erythro-4-hydroxyglutamate:2-oxoglutarate aminotransferase, encoded by AAT1.
- 2-oxoglutarate + L-aspartate <=> L-glutamate + oxaloacetate in the peroxisome. aspartate transaminase, encoded by AAT2.
- 3-(4-hydroxyphenyl)pyruvate + L-glutamate => 2-oxoglutarate + L-tyrosine in the peroxisome. tyrosine transaminase, encoded by AAT2.
- 2-oxoglutarate + erythro-4-hydroxy-L-glutamic acid => 4-hydroxy-2-oxoglutarate + L-glutamate in the peroxisome. L-erythro-4-hydroxyglutamate:2-oxoglutarate aminotransferase, encoded by AAT2.

Genes: YER152C, ARO8, BNA3, ARO3, ARO4, ARO1, TRP4, TRP2, TRP3, AAT2, AAT1, ARO7, ARO2, HIS5, TRP1, PHA2, TYR1, TRP5, ARO9

Subsystem: Phenylalanine, tyrosine and tryptophan biosynthesis